# Metabolic pathways - Durio zibethinus (durian) (part 6 of 14)
KEGG pathway dzi01100
Organism: Durio zibethinus (durian) (Eukaryotes > Plants > Eudicots > Mallow family)
Projected from a reference pathway through KEGG orthologs, so not all of it need apply to this organism.

[Proline biosynthesis, glutamate => proline (module M00015, complete in this genome)]
Step 1: L-Glutamate <=> L-Glutamyl 5-phosphate. ATP + L-Glutamate <=> ADP + L-Glutamyl 5-phosphate (R00239, EC 2.7.2.11). Catalysed by delta-1-pyrroline-5-carboxylate synthetase: 111296119, 111310174, 111311098.
Step 2: L-Glutamyl 5-phosphate <=> L-Glutamate 5-semialdehyde. L-Glutamate 5-semialdehyde + Orthophosphate + NADP+ <=> L-Glutamyl 5-phosphate + NADPH + H+ (R03313, EC 1.2.1.41). Catalysed by delta-1-pyrroline-5-carboxylate synthetase: 111296119, 111310174, 111311098.
Step 3: L-Glutamate 5-semialdehyde <=> (S)-1-Pyrroline-5-carboxylate. L-Glutamate 5-semialdehyde <=> (S)-1-Pyrroline-5-carboxylate + H2O (R03314). Non-enzymatic.
Step 4: (S)-1-Pyrroline-5-carboxylate <=> L-Proline. Reaction R01251 (111309373, P5CR), as in step 3 of module M00972.

[Acylglycerol degradation (module M00098, complete in this genome)]
Step 1: Triacylglycerol <=> 1,2-Diacyl-sn-glycerol. Triacylglycerol + H2O <=> 1,2-Diacyl-sn-glycerol + Fatty acid (R02250, EC 3.1.1.3). Catalysed by TAG lipase / steryl ester hydrolase / phospholipase A2 / LPA acyltransferase: 111293824, 111293825.
Step 2: 1,2-Diacyl-sn-glycerol <=> 1-Acylglycerol. 1,2-Diacyl-sn-glycerol + H2O <=> 1-Acylglycerol + Fatty acid (R02687, EC 3.1.1.3). Catalysed by TAG lipase / steryl ester hydrolase / phospholipase A2 / LPA acyltransferase: 111293824, 111293825.
Step 3: 1-Acylglycerol <=> Glycerol. 1-Acylglycerol + H2O <=> Glycerol + Fatty acid (R01351, EC 3.1.1.23). Catalysed by acylglycerol lipase: 111275078, 111280694, 111281547, 111294846, 111311519.

[Betaine biosynthesis, choline => betaine (module M00555, complete in this genome)]
Step 1: Choline <=> Betaine aldehyde. Choline + Oxygen + 2 Reduced ferredoxin + 2 H+ <=> Betaine aldehyde + 2 H2O + 2 Oxidized ferredoxin (R07409, EC 1.14.15.7). Catalysed by choline monooxygenase: 111301775.
Step 2: Betaine aldehyde <=> Betaine. Betaine aldehyde + NAD+ + H2O <=> Betaine + NADH + 2 H+ (R02565, EC 1.2.1.8). Catalysed by betaine-aldehyde dehydrogenase: 111283149, 111283158, 111290479; aldehyde dehydrogenase family 7 member A1: 111274705, 111281212. Alternatively: Betaine aldehyde + NADP+ + H2O <=> Betaine + NADPH + 2 H+ (R02566, EC 1.2.1.8). Catalysed by betaine-aldehyde dehydrogenase: 111283149, 111283158, 111290479; aldehyde dehydrogenase family 7 member A1: 111274705, 111281212.

[Assimilatory nitrate reduction, nitrate => ammonia (module M00531, complete in this genome)]
Step 1: Nitrate <=> Nitrite. Nitrite + NAD+ + H2O <=> Nitrate + NADH + H+ (R00794, EC 1.7.1.1, 1.7.1.2). Catalysed by nitrate reductase (NAD(P)H): 111297320, 111312332, 111315611. Alternatively: Nitrite + NADP+ + H2O <=> Nitrate + NADPH + H+ (R00796, EC 1.7.1.2, 1.7.1.3). Catalysed by nitrate reductase (NAD(P)H): 111297320, 111312332, 111315611.
Step 2: Nitrite <=> Ammonia. Ammonia + 2 H2O + 6 Oxidized ferredoxin <=> Nitrite + 6 Reduced ferredoxin + 6 H+ (R00790, EC 1.7.7.1). Catalysed by ferredoxin-nitrite reductase: 111283096, 111308936.

[Pectin degradation (module M00081, complete in this genome)]
Step 1: Pectin <=> Pectate. Pectin + n H2O <=> n Methanol + Pectate (R02362, EC 3.1.1.11). Catalysed by pectinesterase: 111274087, 111274088, 111274089, 111274090, 111274316, 111274318, 111274319, 111274320, 111274750, PMEPCRA (111275163), 111277343, 111277951, 111279150, 111280007, PE11 (111283077), 111283313, 111283523, 111283737, 111284483, 111285792, 111286079, 111286376, 111288273, 111290925, 111291154, 111292128, 111293765, 111294316, 111298579, 111300807, QRT1 (111301552), 111303159, 111304143, 111304144, 111304149, 111304600, 111304605, 111305046, 111306022, 111306052, 111307477, 111308027, 111309923, 111312728, 111313281, 111313375, 111314108, 111315991, 111318060.
Step 2: Pectate <=> Digalacturonate. Pectate + H2O <=> Digalacturonate + Pectate (R02360, EC 3.2.1.15). Catalysed by polygalacturonase: 111274286, 111275239, 111275240, 111275444, 111275445, 111275446, 111275447, 111278387, 111278541, 111279550, 111288081, 111291775, 111293405, 111293565, 111295073, 111295187, 111302522, 111304496, 111311520, 111311521.
Step 3: Digalacturonate <=> D-Galacturonate. Digalacturonate + H2O <=> 2 D-Galacturonate (R07413, EC 3.2.1.67). Catalysed by galacturan 1,4-alpha-galacturonidase: 111276338, 111280021, 111282880, 111283966, 111288793, 111298580, 111306217, 111307170, 111307171, 111313527, 111313528, 111317428.

[Phosphatidylethanolamine (PE) biosynthesis, ethanolamine => PE (module M00092, complete in this genome)]
Step 1: Ethanolamine <=> Ethanolamine phosphate. ATP + Ethanolamine <=> ADP + Ethanolamine phosphate (R01468, EC 2.7.1.82). Catalysed by ethanolamine kinase: 111285449, 111303259; choline/ethanolamine kinase: 111296146, 111299319, 111309930, CK1 (111312192).
Step 2: Ethanolamine phosphate <=> CDP-ethanolamine. CTP + Ethanolamine phosphate <=> Diphosphate + CDP-ethanolamine (R02038, EC 2.7.7.14). Catalysed by ethanolamine-phosphate cytidylyltransferase: 111284202, 111303479, PECT1 (111307585).
Step 3: CDP-ethanolamine <=> Phosphatidylethanolamine. CDP-ethanolamine + 1,2-Diacyl-sn-glycerol <=> CMP + Phosphatidylethanolamine (R02057, EC 2.7.8.1). Catalysed by ethanolaminephosphotransferase: 111281872, 111288368.

[Arginine biosynthesis, ornithine => arginine (module M00844, complete in this genome)]
Step 1: Carbamoyl phosphate + L-Ornithine <=> L-Citrulline. Carbamoyl phosphate + L-Ornithine <=> Orthophosphate + L-Citrulline (R01398, EC 2.1.3.3). Catalysed by ornithine carbamoyltransferase: 111312735.
Step 2: L-Citrulline + L-Aspartate <=> N-(L-Arginino)succinate. ATP + L-Citrulline + L-Aspartate <=> AMP + Diphosphate + N-(L-Arginino)succinate (R01954, EC 6.3.4.5). Catalysed by argininosuccinate synthase: 111284896, 111290326, 111303792.
Step 3: N-(L-Arginino)succinate <=> L-Arginine + Fumarate. N-(L-Arginino)succinate <=> Fumarate + L-Arginine (R01086, EC 4.3.2.1). Catalysed by argininosuccinate lyase: 111312456.

[UDP-Xyl/L-Ara biosynthesis, UDP-Glc => UDP-Xyl => UDP-L-Ala (module M00997, complete in this genome)]
Step 1: UDP-glucose <=> UDP-glucuronate. UDP-glucose + H2O + 2 NAD+ <=> UDP-glucuronate + 2 NADH + 2 H+ (R00286, EC 1.1.1.22). Catalysed by UDPglucose 6-dehydrogenase: 111287918, UGD2 (111299654), 111312708, 111316736, 111318273.
Step 2: UDP-glucuronate <=> UDP-D-xylose. UDP-glucuronate <=> UDP-D-xylose + CO2 (R01384, EC 4.1.1.35). Catalysed by UDP-glucuronate decarboxylase: 111283817, 111284669, 111292920, 111293666, 111296655, 111301403, UXS4 (111305065), 111306870, 111311904, 111314116; UDP-apiose/xylose synthase: 111301307.
Step 3: UDP-D-xylose <=> UDP-L-arabinose. UDP-L-arabinose <=> UDP-D-xylose (R01473, EC 5.1.3.5). Catalysed by UDP-arabinose 4-epimerase: 111275396, 111278532, 111280484.

[UDP-L-Rha biosynthesis, UDP-Glc => UDP-L-Rha (module M01021, complete in this genome)]
Step 1: UDP-glucose <=> UDP-4-dehydro-6-deoxy-D-glucose. UDP-glucose <=> UDP-4-dehydro-6-deoxy-D-glucose + H2O (R00293, EC 4.2.1.76). Catalysed by UDP-glucose 4,6-dehydratase: 111275968, 111287731, 111292717.
Step 2: UDP-4-dehydro-6-deoxy-D-glucose <=> UDP-4-keto-rhamnose (R08704, EC 1.1.1.-, 5.1.3.-). Catalysed by 3,5-epimerase/4-reductase: 111277638, 111290886, 111306008.
Step 3: UDP-4-keto-rhamnose <=> UDP-L-rhamnose. UDP-4-keto-rhamnose + NADPH + H+ <=> UDP-L-rhamnose + NADP+ (R08705, EC 1.1.1.-). Catalysed by 3,5-epimerase/4-reductase: 111277638, 111290886, 111306008.

[UDP-GlcA biosynthesis, myo-inositol => GlcA => UDP-GlcA (module M00994, complete in this genome)]
Step 1: myo-Inositol <=> D-Glucuronate. myo-Inositol + Oxygen <=> D-Glucuronate + H2O (R01184, EC 1.13.99.1). Catalysed by inositol oxygenase: 111276214, 111285009, 111286351, 111303145, 111314804, 111318598.
Step 2: D-Glucuronate <=> D-Glucuronate 1-phosphate. ATP + D-Glucuronate <=> ADP + D-Glucuronate 1-phosphate (R01476, EC 2.7.1.43). Catalysed by glucuronokinase: 111292465, 111316612.
Step 3: D-Glucuronate 1-phosphate <=> UDP-glucuronate. UTP + D-Glucuronate 1-phosphate <=> Diphosphate + UDP-glucuronate (R01381, EC 2.7.7.64). Catalysed by UDP-sugar pyrophosphorylase: 111298632, 111312249.

[Assimilatory sulfate reduction, plants, sulfate => H2S (module M00987, complete in this genome)]
Step 1: Sulfate <=> Adenylyl sulfate. ATP + Sulfate <=> Diphosphate + Adenylyl sulfate (R00529, EC 2.7.7.4). Catalysed by 3'-phosphoadenosine 5'-phosphosulfate synthase: 111279607, 111280068, 111291650, 111312800.
Step 2: Adenylyl sulfate <=> Sulfite. AMP + Sulfite + Glutathione disulfide <=> Adenylyl sulfate + 2 Glutathione (R05717, EC 1.8.4.9). Catalysed by adenylyl-sulfate reductase (glutathione): 111275205, 111278275.
Step 3: Sulfite <=> Hydrogen sulfide. Hydrogen sulfide + 6 Oxidized ferredoxin + 3 H2O <=> Sulfite + 6 Reduced ferredoxin + 6 H+ (R00859, EC 1.8.7.1). Catalysed by sulfite reductase (ferredoxin): 111284864, 111301154, 111302726.

[Cysteine biosynthesis, serine => cysteine (module M00021, complete in this genome)]
Step 1: L-Serine <=> O-Acetyl-L-serine. L-Serine + Acetyl-CoA <=> O-Acetyl-L-serine + CoA (R00586, EC 2.3.1.30). Catalysed by serine O-acetyltransferase: SERAT2;1 (111275602), SERAT1;1 (111286201), SERAT3;2 (111293077).
Step 2: O-Acetyl-L-serine + Hydrogen sulfide <=> L-Cysteine. O-Acetyl-L-serine + Hydrogen sulfide <=> L-Cysteine + Acetate (R00897, EC 2.5.1.47). Catalysed by cysteine synthase: 111275591, 111277215, 111279271, 111287519, 111295316, 111295318, 111307678; L-3-cyanoalanine synthase/ cysteine synthase: CYSC1 (111304748).

[Polyamine biosynthesis, arginine => ornithine => putrescine (module M00134, complete in this genome)]
Step 1: L-Arginine <=> L-Ornithine. L-Arginine + H2O <=> L-Ornithine + Urea (R00551, EC 3.5.3.1). Catalysed by arginase: 111276787, 111287447.
Step 2: L-Ornithine <=> Putrescine. L-Ornithine <=> Putrescine + CO2 (R00670, EC 4.1.1.17). Catalysed by ornithine decarboxylase: 111277897, 111277899, 111311428, 111315269.

[Glutathione biosynthesis, glutamate => glutathione (module M00118, complete in this genome)]
Step 1: L-Glutamate <=> gamma-L-Glutamyl-L-cysteine. ATP + L-Glutamate + L-Cysteine <=> ADP + Orthophosphate + gamma-L-Glutamyl-L-cysteine (R00894, EC 6.3.2.2). Catalysed by glutamate---cysteine ligase: 111291428, 111306558, 111318669.
Step 2: gamma-L-Glutamyl-L-cysteine <=> Glutathione. ATP + gamma-L-Glutamyl-L-cysteine + Glycine <=> ADP + Orthophosphate + Glutathione (R00497, EC 6.3.2.3). Catalysed by glutathione synthase: 111292045.

[Sphingosine degradation (module M00100, complete in this genome)]
Step 1: Sphingosine <=> Sphingosine 1-phosphate. Sphingosine + ATP <=> Sphingosine 1-phosphate + ADP (R01926, EC 2.7.1.91). Catalysed by sphingosine kinase: SPHK1 (111275101).
Step 2: Sphingosine 1-phosphate <=> Ethanolamine phosphate. Sphingosine 1-phosphate <=> Ethanolamine phosphate + Hexadecenal (R06516, EC 4.1.2.27). Catalysed by sphinganine-1-phosphate aldolase: 111287330, 111318017.

[Flavanone biosynthesis, p-coumaroyl-CoA => liquiritigenin (module M00940, complete in this genome)]
Step 1: p-Coumaroyl-CoA <=> Isoliquiritigenin. p-Coumaroyl-CoA + 3 Malonyl-CoA + NADPH + H+ <=> Isoliquiritigenin + 4 CoA + 3 CO2 + NADP+ + H2O (R06568, EC 2.3.1.170). Catalysed by chalcone synthase: 111279241, 111287132, 111299476, 111307301, 111311501, 111315869; chalcone reductase: 111317443.
Step 2: Isoliquiritigenin <=> Liquiritigenin (R06556, EC 5.5.1.6). Catalysed by chalcone isomerase: 111294608, 111309681, 111309827.

[Plastoquinone biosynthesis, homogentisate + solanesyl-PP => plastoquinol (module M00933, complete in this genome)]
Step 1: Homogentisate + all-trans-Nonaprenyl diphosphate <=> 2-Methyl-6-solanyl-1,4-benzoquinol. Homogentisate + all-trans-Nonaprenyl diphosphate <=> 2-Methyl-6-solanyl-1,4-benzoquinol + Diphosphate + CO2 (R08782, EC 2.5.1.117). Catalysed by homogentisate solanesyltransferase: 111311614.
Step 2: 2-Methyl-6-solanyl-1,4-benzoquinol <=> Plastoquinol-9. S-Adenosyl-L-methionine + 2-Methyl-6-solanyl-1,4-benzoquinol <=> S-Adenosyl-L-homocysteine + Plastoquinol-9 (R10709, EC 2.1.1.295). Catalysed by MPBQ/MSBQ methyltransferase: 111305232, 111307356, 111314269.

[UDP-L-Ara biosynthesis, L-Ala => UDP-L-Ala (module M00998, complete in this genome)]
Step 1: L-Arabinose <=> beta-L-Arabinose 1-phosphate. ATP + L-Arabinose <=> ADP + beta-L-Arabinose 1-phosphate (R01754, EC 2.7.1.46). Catalysed by L-arabinokinase: 111285951.
Step 2: beta-L-Arabinose 1-phosphate <=> UDP-L-arabinose. UTP + beta-L-Arabinose 1-phosphate <=> Diphosphate + UDP-L-arabinose (R03077, EC 2.7.7.64). Catalysed by UDP-sugar pyrophosphorylase: 111298632, 111312249.

[GDP-L-Fuc biosynthesis, GDP-Man => GDP-L-Fuc (module M01016, complete in this genome)]
Step 1: GDP-mannose <=> GDP-4-dehydro-6-deoxy-D-mannose. GDP-mannose <=> GDP-4-dehydro-6-deoxy-D-mannose + H2O (R00888, EC 4.2.1.47). Catalysed by GDPmannose 4,6-dehydratase: GMD1 (111292971), 111300091, 111316258.
Step 2: GDP-4-dehydro-6-deoxy-D-mannose <=> GDP-L-fucose. GDP-L-fucose + NADP+ <=> GDP-4-dehydro-6-deoxy-D-mannose + NADPH + H+ (R05692, EC 1.1.1.271). Catalysed by GDP-L-fucose synthase: 111286519.

[GDP-L-Fuc biosynthesis, L-Fuc => GDP-L-Fuc (module M01001, complete in this genome)]
Step 1: L-Fucose <=> L-Fucose 1-phosphate. ATP + L-Fucose <=> ADP + L-Fucose 1-phosphate (R03161, EC 2.7.1.52). Catalysed by fucokinase / fucose-1-phosphate guanylyltransferase: 111304857.
Step 2: L-Fucose 1-phosphate <=> GDP-L-fucose. GTP + L-Fucose 1-phosphate <=> Diphosphate + GDP-L-fucose (R01951, EC 2.7.7.30). Catalysed by fucokinase / fucose-1-phosphate guanylyltransferase: 111304857.

[Citrate cycle (TCA cycle, Krebs cycle) (module M00009, partly present)]
Step 1: Acetyl-CoA + Oxaloacetate <=> Citrate. Reaction R00351 (111286249, 111291865), as in step 1 of module M00010.
Step 2: Citrate <=> Isocitrate. Reaction R01325 (111275671, 111281778, 111287281, 111289097, 111291741, 111317268, 111318192), as in step 2 of module M00010. Then: Reaction R01900 (111275671, 111281778, 111287281, 111289097, 111291741, 111317268, 111318192), as in step 2 of module M00010. Alternatively: Reaction R01324 (111275671, 111281778, 111287281, 111289097, 111291741, 111317268, 111318192), as in step 2 of module M00010.
Step 3: Isocitrate <=> 2-Oxoglutarate. Reaction R01899 (111276095, 111293179, CICDH, 111316629), as in step 3 of module M00010. Then: Reaction R00268 (111276095, 111293179, CICDH, 111316629), as in step 3 of module M00010. Alternatively: Reaction R00267 (111276095, 111293179, CICDH, 111316629), as in step 3 of module M00010. Alternatively: Reaction R00709 (111282744, 111292400, 111293941, 111297258, 111298126, 111300142, 111311839), as in step 3 of module M00010.
Step 4: 2-Oxoglutarate + Enzyme N6-(lipoyl)lysine => [Dihydrolipoyllysine-residue succinyltransferase] S-succinyldihydrolipoyllysine. 2-Oxoglutarate + Thiamin diphosphate <=> 3-Carboxy-1-hydroxypropyl-ThPP + CO2 (R00621, EC 1.2.4.2). Catalysed by 2-oxoglutarate dehydrogenase E1 component: 111296364, 111310230. Then: 3-Carboxy-1-hydroxypropyl-ThPP + Enzyme N6-(lipoyl)lysine <=> [Dihydrolipoyllysine-residue succinyltransferase] S-succinyldihydrolipoyllysine + Thiamin diphosphate (R03316, EC 1.2.4.2). Catalysed by 2-oxoglutarate dehydrogenase E1 component: 111296364, 111310230. Alternatively: 2-Oxoglutarate + Enzyme N6-(lipoyl)lysine <=> [Dihydrolipoyllysine-residue succinyltransferase] S-succinyldihydrolipoyllysine + CO2 (R01700, EC 1.2.4.2). Catalysed by 2-oxoglutarate dehydrogenase E1 component: 111296364, 111310230.
Step 5: [Dihydrolipoyllysine-residue succinyltransferase] S-succinyldihydrolipoyllysine => Succinyl-CoA + Enzyme N6-(dihydrolipoyl)lysine. Succinyl-CoA + Enzyme N6-(dihydrolipoyl)lysine <=> CoA + [Dihydrolipoyllysine-residue succinyltransferase] S-succinyldihydrolipoyllysine (R02570, EC 2.3.1.61). Catalysed by 2-oxoglutarate dehydrogenase E2 component (dihydrolipoamide succinyltransferase): 111275208, 111275661, 111287310, 111288844, 111301589, 111301590.
Step 6: Enzyme N6-(dihydrolipoyl)lysine <=> Enzyme N6-(lipoyl)lysine. Reaction R07618 (111280077, 111280178, 111306914, MTLPD2), as in step 4 of module M00036.
Step 7: Succinyl-CoA <=> Succinate. GTP + Succinate + CoA <=> GDP + Orthophosphate + Succinyl-CoA (R00432, EC 6.2.1.4). Catalysed by succinyl-CoA synthetase alpha subunit: 111282714, 111294312, 111309215; succinyl-CoA synthetase beta subunit: 111283898, 111305320. Alternatively: ITP + Succinate + CoA <=> IDP + Orthophosphate + Succinyl-CoA (R00727, EC 6.2.1.4). Catalysed by succinyl-CoA synthetase alpha subunit: 111282714, 111294312, 111309215; succinyl-CoA synthetase beta subunit: 111283898, 111305320.
Step 8: Succinate <=> Fumarate. Quinone + Succinate <=> Hydroquinone + Fumarate (R02164, EC 1.3.5.1). Catalysed by succinate dehydrogenase (ubiquinone) flavoprotein subunit: 111291933, 111300044, 111317178; succinate dehydrogenase (ubiquinone) iron-sulfur subunit: 111292406, SDH2-2 (111316591).
Step 9: Fumarate <=> (S)-Malate. (S)-Malate <=> Fumarate + H2O (R01082, EC 4.2.1.2). Catalysed by fumarate hydratase, class II: 111283500, 111305035.
Step 10: (S)-Malate <=> Oxaloacetate. Reaction R00342 (111279212, 111292056, 111305891, 111306718, 111274989, 111283663, MDH, 111293205, 111301719, 111308638, 111312527), as in step 6 of module M00012.

[Cholesterol biosynthesis, FPP => cholesterol (module M00101, partly present)]
Step 1: trans,trans-Farnesyl diphosphate <=> Presqualene diphosphate. 2 trans,trans-Farnesyl diphosphate <=> Diphosphate + Presqualene diphosphate (R00702, EC 2.5.1.21). Catalysed by farnesyl-diphosphate farnesyltransferase: 111281998, 111297181, 111308825.
Step 2: Presqualene diphosphate <=> Squalene. Presqualene diphosphate + NADPH + H+ <=> Diphosphate + Squalene + NADP+ (R02872, EC 2.5.1.21). Catalysed by farnesyl-diphosphate farnesyltransferase: 111281998, 111297181, 111308825.
Step 3: Squalene <=> (S)-2,3-Epoxysqualene. Squalene + Oxygen + [Reduced NADPH---hemoprotein reductase] <=> (S)-2,3-Epoxysqualene + [Oxidized NADPH---hemoprotein reductase] + H2O (R02874, EC 1.14.14.17). Catalysed by squalene monooxygenase: 111279674, 111281465, 111282914, 111292612, 111298163, 111298772, 111300707, 111308631, 111312522, 111314901.
Step 4: (S)-2,3-Epoxysqualene <=> Lanosterol. Reaction R03199. No gene is listed for this step.
Step 5: Lanosterol <=> 4,4-Dimethyl-5alpha-cholesta-8,14,24-trien-3beta-ol. Lanosterol + 3 [Reduced NADPH---hemoprotein reductase] + 3 Oxygen <=> 4,4-Dimethyl-5alpha-cholesta-8,14,24-trien-3beta-ol + Formate + 3 [Oxidized NADPH---hemoprotein reductase] + 4 H2O (R05640, EC 1.14.14.154). Catalysed by sterol 14alpha-demethylase: 111290770, 111309322.
Step 6: 4,4-Dimethyl-5alpha-cholesta-8,14,24-trien-3beta-ol <=> 14-Demethyllanosterol. 14-Demethyllanosterol + NADP+ <=> 4,4-Dimethyl-5alpha-cholesta-8,14,24-trien-3beta-ol + NADPH + H+ (R05639, EC 1.3.1.70). Catalysed by Delta14-sterol reductase: 111294913, FK, 111315050.
Step 7: 14-Demethyllanosterol <=> 4alpha-Methylzymosterol-4-carboxylate. Reaction R07509. No gene is listed for this step.
Step 8: 4alpha-Methylzymosterol-4-carboxylate <=> 3-Keto-4-methylzymosterol. Reaction R07494. No gene is listed for this step.
Step 9: 3-Keto-4-methylzymosterol <=> 4alpha-Methylzymosterol. Reaction R07495. No gene is listed for this step.
Step 10: 4alpha-Methylzymosterol <=> 4alpha-Carboxy-5alpha-cholesta-8,24-dien-3beta-ol. Reaction R12403. No gene is listed for this step.
Step 11: 4alpha-Carboxy-5alpha-cholesta-8,24-dien-3beta-ol <=> Zymosterone. Reaction R12404. No gene is listed for this step.
Step 12: Zymosterone <=> Zymosterol. Reaction R12405. No gene is listed for this step.
Step 13: Zymosterol <=> 5alpha-Cholest-8-en-3beta-ol. Zymosterol + NADPH + H+ <=> 5alpha-Cholest-8-en-3beta-ol + NADP+ (R07498, EC 1.3.1.72). Catalysed by Delta24-sterol reductase: 111283131, 111317559.
Step 14: 5alpha-Cholest-8-en-3beta-ol <=> Lathosterol. Lathosterol <=> 5alpha-Cholest-8-en-3beta-ol (R03353, EC 5.3.3.5). Catalysed by cholestenol Delta-isomerase: HYD1.
Step 15: Lathosterol <=> 7-Dehydrocholesterol. Lathosterol + 2 Ferrocytochrome b5 + Oxygen + 2 H+ <=> 7-Dehydrocholesterol + 2 Ferricytochrome b5 + 2 H2O (R07215, EC 1.14.19.20). Catalysed by Delta7-sterol 5-desaturase: 111305756, 111305757.
Step 16: 7-Dehydrocholesterol <=> Cholesterol. Cholesterol + NAD+ <=> 7-Dehydrocholesterol + NADH + H+ (R01451, EC 1.3.1.21). Catalysed by 7-dehydrocholesterol reductase: 111275360, 111280710. Alternatively: Cholesterol + NADP+ <=> 7-Dehydrocholesterol + NADPH + H+ (R01456, EC 1.3.1.21). Catalysed by 7-dehydrocholesterol reductase: 111275360, 111280710.

[GPI-anchor biosynthesis, core oligosaccharide (module M00065, partly present)]
Step 1: 1-Phosphatidyl-D-myo-inositol <=> (GlcNAc)1 (Ino-P)1. UDP-N-acetyl-D-glucosamine + 1-Phosphatidyl-D-myo-inositol <=> UDP + G00143 (R05916, EC 2.4.1.198). Catalysed by phosphatidylinositol N-acetylglucosaminyltransferase subunit A: SETH2 (111303538); phosphatidylinositol N-acetylglucosaminyltransferase subunit H: 111292741; phosphatidylinositol N-acetylglucosaminyltransferase subunit C: SETH1 (111306763); phosphatidylinositol N-acetylglucosaminyltransferase subunit Q: 111279992; phosphatidylinositol N-acetylglucosaminyltransferase subunit P: 111305693; dolichol phosphate-mannose biosynthesis regulatory protein: 111286252.
Step 2: (GlcNAc)1 (Ino-P)1 <=> (GlcN)1 (Ino-P)1. G00143 + H2O <=> G00144 + Acetate (R05917, EC 3.5.1.89). Catalysed by N-acetylglucosaminylphosphatidylinositol deacetylase: 111293471.
Step 3: (GlcN)1 (Ino-P)1 <=> (GlcN)1 (Ino(acyl)-P)1. G00144 + Palmitoyl-CoA <=> G00145 + CoA (R05918, EC 2.3.-.-). Catalysed by glucosaminylphosphatidylinositol acyltransferase: 111288599.
Step 4: (GlcN)1 (Ino(acyl)-P)1 <=> (GlcN)1 (Ino(acyl)-P)1 (Man)1. Dolichyl phosphate D-mannose + G00145 <=> Dolichyl phosphate + G00146 (R05919, EC 2.4.1.-). Catalysed by GPI mannosyltransferase 1 subunit M: PNT1 (111314628); GPI mannosyltransferase 1 subunit X: 111304636.
Step 5: (GlcN)1 (Ino(acyl)-P)1 (Man)1 <=> (GlcN)1 (Ino(acyl)-P)1 (Man)2. G00146 + Dolichyl phosphate D-mannose <=> G13128 + Dolichyl phosphate (R12350, EC 2.4.1.-). Catalysed by GPI mannosyltransferase 2: 111276800.
Step 6: (GlcN)1 (Ino(acyl)-P)1 (Man)2 <=> (GlcN)1 (Ino(acyl)-P)1 (Man)2 (EtN)1 (P)1. G13128 + Phosphatidylethanolamine <=> G00148 + 1,2-Diacyl-sn-glycerol (R12351, EC 2.7.-.-). Catalysed by GPI ethanolamine phosphate transferase 1: 111316650.
Step 7: (GlcN)1 (Ino(acyl)-P)1 (Man)2 (EtN)1 (P)1 <=> (GlcN)1 (Ino(acyl)-P)1 (Man)3 (EtN)1 (P)1. Dolichyl phosphate D-mannose + G00148 <=> Dolichyl phosphate + G00149 (R05922, EC 2.4.1.-). Catalysed by GPI mannosyltransferase 3: 111303398.
Step 8: (GlcN)1 (Ino(acyl)-P)1 (Man)3 (EtN)1 (P)1 <=> (GlcN)1 (Ino(acyl)-P)1 (Man)3 (EtN)2 (P)2. Phosphatidylethanolamine + G00149 <=> 1,2-Diacyl-sn-glycerol + G13044 (R08107, EC 2.7.-.-). Catalysed by GPI ethanolamine phosphate transferase 2/3 subunit F: 111281257; GPI ethanolamine phosphate transferase 3 subunit O: 111298912.
Step 9: (GlcN)1 (Ino(acyl)-P)1 (Man)3 (EtN)2 (P)2 <=> (GlcN)1 (Ino(acyl)-P)1 (Man)3 (EtN)3 (P)3. Phosphatidylethanolamine + G13044 <=> 1,2-Diacyl-sn-glycerol + G13152 (R12702, EC 2.7.-.-). Catalysed by GPI ethanolamine phosphate transferase 2/3 subunit F: 111281257; ethanolamine phosphate transferase 2 subunit G: 111291660.

[C5 isoprenoid biosynthesis, non-mevalonate pathway (module M00096, partly present)]
Step 1: D-Glyceraldehyde 3-phosphate + Pyruvate <=> 1-Deoxy-D-xylulose 5-phosphate. Pyruvate + D-Glyceraldehyde 3-phosphate <=> 1-Deoxy-D-xylulose 5-phosphate + CO2 (R05636, EC 2.2.1.7). Catalysed by 1-deoxy-D-xylulose-5-phosphate synthase: 111280145, DXPS3 (111284949), 111291861, 111300693, 111301722, 111304258, 111307443.
Step 2: 1-Deoxy-D-xylulose 5-phosphate <=> 2-C-Methyl-D-erythritol 4-phosphate. 2-C-Methyl-D-erythritol 4-phosphate + NADP+ <=> 1-Deoxy-D-xylulose 5-phosphate + NADPH + H+ (R05688, EC 1.1.1.267). Catalysed by 1-deoxy-D-xylulose-5-phosphate reductoisomerase: 111282839, 111291315.
Step 3: 2-C-Methyl-D-erythritol 4-phosphate <=> 4-(Cytidine 5'-diphospho)-2-C-methyl-D-erythritol. Reaction R05633. No gene is listed for this step.
Step 4: 4-(Cytidine 5'-diphospho)-2-C-methyl-D-erythritol <=> 2-Phospho-4-(cytidine 5'-diphospho)-2-C-methyl-D-erythritol. 4-(Cytidine 5'-diphospho)-2-C-methyl-D-erythritol + ATP <=> 2-Phospho-4-(cytidine 5'-diphospho)-2-C-methyl-D-erythritol + ADP (R05634, EC 2.7.1.148). Catalysed by 4-diphosphocytidyl-2-C-methyl-D-erythritol kinase: CDPMEK (111284720).
Step 5: 2-Phospho-4-(cytidine 5'-diphospho)-2-C-methyl-D-erythritol <=> 2-C-Methyl-D-erythritol 2,4-cyclodiphosphate. 2-Phospho-4-(cytidine 5'-diphospho)-2-C-methyl-D-erythritol <=> 2-C-Methyl-D-erythritol 2,4-cyclodiphosphate + CMP (R05637, EC 4.6.1.12). Catalysed by 2-C-methyl-D-erythritol 2,4-cyclodiphosphate synthase: 111278362.
Step 6: 2-C-Methyl-D-erythritol 2,4-cyclodiphosphate <=> 1-Hydroxy-2-methyl-2-butenyl 4-diphosphate. 2-C-Methyl-D-erythritol 2,4-cyclodiphosphate + 2 Reduced ferredoxin <=> 1-Hydroxy-2-methyl-2-butenyl 4-diphosphate + H2O + 2 Oxidized ferredoxin (R08689, EC 1.17.7.1). Catalysed by (E)-4-hydroxy-3-methylbut-2-enyl-diphosphate synthase: HDS (111285842). Alternatively: 1-Hydroxy-2-methyl-2-butenyl 4-diphosphate + H2O + Oxidized flavodoxin <=> 2-C-Methyl-D-erythritol 2,4-cyclodiphosphate + Reduced flavodoxin (R10859, EC 1.17.7.3). Catalysed by (E)-4-hydroxy-3-methylbut-2-enyl-diphosphate synthase: HDS.
Step 7: 1-Hydroxy-2-methyl-2-butenyl 4-diphosphate <=> Isopentenyl diphosphate. 1-Hydroxy-2-methyl-2-butenyl 4-diphosphate + 2 Reduced ferredoxin + 2 H+ <=> Isopentenyl diphosphate + 2 Oxidized ferredoxin + H2O (R05884, EC 1.17.7.4). Catalysed by 4-hydroxy-3-methylbut-2-en-1-yl diphosphate reductase: 111295656, 111309041.
Step 8: Isopentenyl diphosphate <=> Dimethylallyl diphosphate. Reaction R01123 (111276834, 111295067), as in step 7 of module M00095.

[Pimeloyl-ACP biosynthesis, BioC-BioH pathway, malonyl-ACP => pimeloyl-ACP (module M00572, partly present)]
Step 1: Malonyl-[acyl-carrier protein] <=> Malonyl-[acp] methyl ester. Reaction R09543. No gene is listed for this step.
Step 2: Malonyl-[acp] methyl ester <=> 3-Ketoglutaryl-[acp] methyl ester. Malonyl-[acp] methyl ester + Malonyl-[acyl-carrier protein] <=> 3-Ketoglutaryl-[acp] methyl ester + CO2 + Acyl-carrier protein (R10115, EC 2.3.1.179). Catalysed by 3-oxoacyl-[acyl-carrier-protein] synthase II: 111274870, 111274873, 111280351, 111285686, 111290424, 111299211, 111303035, 111314535, 111315760.
Step 3: 3-Ketoglutaryl-[acp] methyl ester <=> 3-Hydroxyglutaryl-[acp] methyl ester. 3-Ketoglutaryl-[acp] methyl ester + NADPH + H+ <=> 3-Hydroxyglutaryl-[acp] methyl ester + NADP+ (R10116, EC 1.1.1.100). Catalysed by 3-oxoacyl-[acyl-carrier protein] reductase: 111282604, 111288313, 111288503, 111293696, 111293697, 111293698, 111294050, 111294051, 111317969.
Step 4: 3-Hydroxyglutaryl-[acp] methyl ester <=> Enoylglutaryl-[acp] methyl ester. 3-Hydroxyglutaryl-[acp] methyl ester <=> Enoylglutaryl-[acp] methyl ester + H2O (R10117, EC 4.2.1.59). Catalysed by 3-hydroxyacyl-[acyl-carrier-protein] dehydratase: 111299844, 111316953.
Step 5: Enoylglutaryl-[acp] methyl ester <=> Glutaryl-[acp] methyl ester. Enoylglutaryl-[acp] methyl ester + NADPH + H+ <=> Glutaryl-[acp] methyl ester + NADP+ (R10118, EC 1.3.1.10). Catalysed by enoyl-[acyl-carrier protein] reductase I: 111295635, MOD1, 111311569.
Step 6: Glutaryl-[acp] methyl ester <=> 3-Ketopimeloyl-[acp] methyl ester. Glutaryl-[acp] methyl ester + Malonyl-[acyl-carrier protein] <=> 3-Ketopimeloyl-[acp] methyl ester + CO2 + Acyl-carrier protein (R10119, EC 2.3.1.179). Catalysed by 3-oxoacyl-[acyl-carrier-protein] synthase II: 111274870, 111274873, 111280351, 111285686, 111290424, 111299211, 111303035, 111314535, 111315760.
Step 7: 3-Ketopimeloyl-[acp] methyl ester <=> 3-Hydroxypimeloyl-[acp] methyl ester. 3-Ketopimeloyl-[acp] methyl ester + NADPH + H+ <=> 3-Hydroxypimeloyl-[acp] methyl ester + NADP+ (R10120, EC 1.1.1.100). Catalysed by 3-oxoacyl-[acyl-carrier protein] reductase: 111282604, 111288313, 111288503, 111293696, 111293697, 111293698, 111294050, 111294051, 111317969.
Step 8: 3-Hydroxypimeloyl-[acp] methyl ester <=> Enoylpimeloyl-[acp] methyl ester. 3-Hydroxypimeloyl-[acp] methyl ester <=> Enoylpimeloyl-[acp] methyl ester + H2O (R10121, EC 4.2.1.59). Catalysed by 3-hydroxyacyl-[acyl-carrier-protein] dehydratase: 111299844, 111316953.
Step 9: Enoylpimeloyl-[acp] methyl ester <=> Pimeloyl-[acyl-carrier protein] methyl ester. Enoylpimeloyl-[acp] methyl ester + NADPH + H+ <=> Pimeloyl-[acyl-carrier protein] methyl ester + NADP+ (R10122, EC 1.3.1.10). Catalysed by enoyl-[acyl-carrier protein] reductase I: 111295635, MOD1, 111311569.
Step 10: Pimeloyl-[acyl-carrier protein] methyl ester <=> Pimeloyl-[acyl-carrier protein]. Reaction R09725. No gene is listed for this step.

[Heme biosynthesis, bacteria, glutamyl-tRNA => coproporphyrin III => heme (module M00926, partly present)]
Step 1: L-Glutamyl-tRNA(Glu) <=> (S)-4-Amino-5-oxopentanoate. Reaction R04109 (111282611, 111312492, 111315500), as in step 2 of module M00121.
Step 2: (S)-4-Amino-5-oxopentanoate <=> 5-Aminolevulinate. Reaction R02272 (111285138, 111289376, 111314011), as in step 3 of module M00121.
Step 3: 5-Aminolevulinate <=> Porphobilinogen. Reaction R00036 (111298263, 111315646), as in step 4 of module M00121.
Step 4: Porphobilinogen <=> Hydroxymethylbilane. Reaction R00084 (111282267, 111309219), as in step 5 of module M00121.
Step 5: Hydroxymethylbilane <=> Uroporphyrinogen III. Reaction R03165 (111312639, 111315413), as in step 6 of module M00121.
Step 6: Uroporphyrinogen III <=> Coproporphyrinogen III. Reaction R03197 (HEME1, 111293965, 111297881), as in step 7 of module M00121.
Step 7: Coproporphyrinogen III <=> Coproporphyrin III. Coproporphyrinogen III + 3 Oxygen <=> Coproporphyrin III + 3 Hydrogen peroxide (R04178, EC 1.3.3.15). Catalysed by protoporphyrinogen/coproporphyrinogen III oxidase: 111304931, 111314019, HEMG2.
Step 8: Coproporphyrin III <=> Fe-coproporphyrin III. Fe-coproporphyrin III + 2 H+ <=> Coproporphyrin III + Fe2+ (R11329, EC 4.99.1.9). Catalysed by protoporphyrin/coproporphyrin ferrochelatase: 111299279, 111299699.
Step 9: Fe-coproporphyrin III <=> Heme. Reaction R11522. No gene is listed for this step.

[KDO2-lipid A biosynthesis, Raetz pathway, LpxL-LpxM type (module M00060, partly present)]
Step 1: UDP-N-acetyl-alpha-D-glucosamine <=> UDP-3-O-(3-hydroxytetradecanoyl)-N-acetylglucosamine. (3R)-3-Hydroxytetradecanoyl-[acyl-carrier protein] + UDP-N-acetyl-alpha-D-glucosamine <=> Acyl-carrier protein + UDP-3-O-(3-hydroxytetradecanoyl)-N-acetylglucosamine (R04567, EC 2.3.1.129). Catalysed by UDP-N-acetylglucosamine acyltransferase: LPXA (111303122).
Step 2: UDP-3-O-(3-hydroxytetradecanoyl)-N-acetylglucosamine <=> UDP-3-O-(3-hydroxytetradecanoyl)-D-glucosamine. UDP-3-O-(3-hydroxytetradecanoyl)-N-acetylglucosamine + H2O <=> UDP-3-O-(3-hydroxytetradecanoyl)-D-glucosamine + Acetate (R04587, EC 3.5.1.108). Catalysed by UDP-3-O-[3-hydroxymyristoyl] N-acetylglucosamine deacetylase: 111318094.
